bin9.mdl (vicru93/Community-scale-metabolic-modelling-in-AD): Glyoxylate and dicarboxylate metabolism
Organism: an organism or community that the file does not name
6 reactions and 11 genes.
The model file names no subsystems; reactions are grouped by the subsystem or pathway that their identifiers have in BiGG, VMH, KEGG or MetaCyc, so a group may be only a fragment of its pathway.

1. (R,R)-tartrate hydro-lyase (oxaloacetate-forming), EC 4.2.1.32
   Tartrate => H2O + Oxaloacetate  (cytosol)
   Genes: bin9_SPAdes_re-assembly_contigs.fa_assembly.RAST.CDS.1372 and bin9_SPAdes_re-assembly_contigs.fa_assembly.RAST.CDS.1495 and bin9_SPAdes_re-assembly_contigs.fa_assembly.RAST.CDS.1350

2. hydrogen-peroxide:hydrogen-peroxide oxidoreductase, EC 1.11.1.6, 1.11.1.21
   2 H2O + O2 => 2 H2O2  (cytosol)
   Genes: bin9_SPAdes_re-assembly_contigs.fa_assembly.RAST.CDS.1563_mRNA and bin9_SPAdes_re-assembly_contigs.fa_assembly.RAST.CDS.1563

3. L-Glutamate:ferredoxin oxidoreductase (transaminating), EC 1.4.7.1
   2 L-Glutamate + 2 Oxidizedferredoxin <=> 2-Oxoglutarate + L-Glutamine + 2 H+ + 2 Reducedferredoxin  (cytosol)
   Genes: bin9_SPAdes_re-assembly_contigs.fa_assembly.RAST.CDS.2130 and bin9_SPAdes_re-assembly_contigs.fa_assembly.RAST.CDS.2130_mRNA

4. Formate:NAD+ oxidoreductase, EC 1.2.1.2, 1.17.1.9
   NAD + Formate => NADH + CO2  (cytosol)
   Genes: bin9_SPAdes_re-assembly_contigs.fa_assembly.RAST.CDS.201_mRNA and bin9_SPAdes_re-assembly_contigs.fa_assembly.RAST.CDS.201

5. 2-Phosphoglycolate phosphohydrolase, EC 3.1.3.18
   H2O + 2-Phosphoglycolate => Phosphate + Glycolate  (cytosol)
   Genes: bin9_SPAdes_re-assembly_contigs.fa_assembly.RAST.CDS.1337_mRNA and bin9_SPAdes_re-assembly_contigs.fa_assembly.RAST.CDS.1337

6. aldehyde dehydrogenase (glyoxylate, NAD)
   Oxalate + NADH + 2 H+ => H2O + NAD + Glyoxalate  (cytosol)

Genes: bin9_SPAdes_re-assembly_contigs.fa_assembly.RAST.CDS.1372, bin9_SPAdes_re-assembly_contigs.fa_assembly.RAST.CDS.1495, bin9_SPAdes_re-assembly_contigs.fa_assembly.RAST.CDS.1350, bin9_SPAdes_re-assembly_contigs.fa_assembly.RAST.CDS.1563_mRNA, bin9_SPAdes_re-assembly_contigs.fa_assembly.RAST.CDS.1563, bin9_SPAdes_re-assembly_contigs.fa_assembly.RAST.CDS.2130, bin9_SPAdes_re-assembly_contigs.fa_assembly.RAST.CDS.2130_mRNA, bin9_SPAdes_re-assembly_contigs.fa_assembly.RAST.CDS.201_mRNA, bin9_SPAdes_re-assembly_contigs.fa_assembly.RAST.CDS.201, bin9_SPAdes_re-assembly_contigs.fa_assembly.RAST.CDS.1337_mRNA, bin9_SPAdes_re-assembly_contigs.fa_assembly.RAST.CDS.1337